Sulfur metabolism in Escherichia coli O83 H1 str NRG 857C
Subsystem of EMBL GEMs Escherichia coli O83 H1 str NRG 857C, a genome-scale metabolic model of Escherichia coli O83 H1 str NRG 857C. It holds 4 reactions and 4 genes.
The model file names no subsystems; reactions are grouped by the subsystem or pathway that their identifiers have in BiGG, VMH, KEGG or MetaCyc, so a group may be only a fragment of its pathway.

1. Aminoacetaldehyde oxidation (ALDD31)
   Aminoacetaldehyde + H2O + NAD+ → Glycine + 2 H+ + NADH  (cytosol)
   Genes: YP_006120916.1 or YP_006121912.1

2. Metanesulfonate reductase  NADPH2 (MSULR), EC 1.8.2.2
   3 H2O + 3 NADP+ + Methanethiol ⇌ 4 H+ + Methanesulfonate + 3 NADPH  (cytosol)

3. Thiosulfate Reductase (TSULR3e), EC 2.8.1.3
   2 Reduced glutathione + Thiosulfate ⇌ Oxidized glutathione + Hydrogen sulfide + Sulfite  (cytosol)

4. Sulfite reductase (NADPH2) (SULRi), EC 1.8.1.2
   5 H+ + 3 NADPH + Sulfite → 3 H2O + Hydrogen sulfide + 3 NADP+  (cytosol)
   Genes: YP_006121049.1 and YP_006121050.1